Organism: Saccharomyces cerevisiae
Category: Metabolite Pathway / Metabolic

Summary
The biosynthesis of cardiolipin (CL) begins in the endoplasmic reticulum. Glycerone phosphate interacts with an NADPH resulting in the release of NADP and glycerol 3-phosphate. Glycerol 3-phosphate reacts with glycerol-3-phosphate O-acyltransferase resulting in the release of 1-acyl-sn-glycerol 3-phosphate (lysophosphatidic acid or LysoPA). The resulting compound reacts with an acyl-CoA via lysophosphatidate acyltransferase, resulting in the release of a phosphatidic acid (PA or 1,2-diacyl-sn-glycerol 3-phosphate). Phosphatidic acid is transported to the mitochondrial outer membrane. Once in, it gets transported into the mitochondrial inner membrane. The phosphatidic acid reacts with cytidine triphosphate through a phosphatidate cytidyltransferase resulting in the release of a CDP-diacylglycerol (CDP-DG). The resulting compound reacts with a glycerol 3-phosphate through a CDP-diacylglycerol-glycerol-3-phosphate 3-phosphatidyltransferase resulting in the release of cytidine monophosphate and phosphatidylglycerophosphate (PGP). PGP reacts with phosphatidylglycerophosphatase GEP4 resulting in the release of phosphatidylglycerol (PG). PG reacts with a CDP-DG through a cardiolipin synthase resulting in the release of CL and cytidine monophosphate. Cardiolipin remodelling begins with the removal of an acyl chain to form 1-monolysocardiolipin (1-MLCL) via the lipase Cld1p. This is followed by the enzyme Taz1p transferring an acyl chain from a phospholipid (e.g. phosphatidylcholine) to reform cardiolipin.

Steps
1. Hydrogen Ion + Glycerone phosphate + NADPH => NADP + Glycerol 3-phosphate
2. (2E)-Hexadecenoyl-CoA + Glycerol 3-phosphate => Coenzyme A + 1-palmitoylglycerol 3-phosphate; catalysed by Glycerol-3-phosphate O-acyltransferase (GPT2, SCT1)
3. Palmityl-CoA + 1-palmitoylglycerol 3-phosphate => Coenzyme A + PA(14:1(11Z)/15:0); catalysed by oleoyl-CoA: lysophosphatidate acyltransferase (LOA1, ALE1, TGL4, SLC1, TGL5)
4. Transport: PA(14:1(11Z)/15:0) [Mitochondrial Outer Membrane] => PA(14:1(11Z)/15:0) [Inner Membrane]; transporter: Ups1/Mdm35p heterodimer (UPS1, MDM35)
5. Transport: PA(14:1(11Z)/15:0) [Endoplasmic Reticulum] => PA(14:1(11Z)/15:0) [Mitochondrial Outer Membrane]; transporter: ERMES COMPLEX (MMM1, MDM12, MDM10, MDM34)
6. Cytidine triphosphate + Hydrogen Ion + PA(14:1(11Z)/15:0) => CDP-DG(14:1(11Z)/15:0) + Pyrophosphate; catalysed by Phosphatidate cytidylyltransferase (CDS1, TAM41); EC 2.7.7.41
7. CDP-DG(14:1(11Z)/15:0) + Glycerol 3-phosphate => Cytidine monophosphate + PGP(16:0/16:0) + Hydrogen Ion; catalysed by CDP-diacylglycerol--glycerol-3-phosphate 3-phosphatidyltransferase (PGS1); EC 2.7.8.5
8. Water + PGP(16:0/16:0) => PG(16:0/16:0) + Phosphate; catalysed by Phosphatidylglycerophosphatase GEP4, mitochondrial (GEP4); EC 3.1.3.27
9. CDP-DG(16:1(9Z)/25:0) + PG(16:0/16:0) => Cytidine monophosphate + Hydrogen Ion + CL(14:1(11Z)/15:0/16:1(9Z)/25:0); catalysed by Cardiolipin synthase (CMP-forming) (CRD1); EC 2.7.8.41
10. CL(14:1(11Z)/15:0/16:1(9Z)/25:0) => CL(14:1(11Z)/15:0/16:1(9Z)/25:0) (the change is not specified)
11. CL(14:1(11Z)/15:0/16:1(9Z)/25:0) => 1-MLCL(0:0/16:0/16:0/16:0); catalysed by lipase Cldp1 (CENPK1137D_3078)
12. 1-MLCL(0:0/16:0/16:0/16:0) => 2-MLCL(16:0/16:0/16:0/0:0)
13. 2-MLCL(16:0/16:0/16:0/0:0) => 2-MLCL(16:0/16:0/16:0/0:0) (the change is not specified)
14. 2-MLCL(16:0/16:0/16:0/0:0) => CL(14:1(11Z)/15:0/16:1(9Z)/25:0); catalysed by transacylase Taz1p (CENPK1137D_1833)

Proteins
Glycerol-3-phosphate O-acyltransferase 2 (GPT2, P36148); Glycerol-3-phosphate O-acyltransferase 1 (SCT1, P32784); acyl-CoA:lyso-phospholipid acyltransferase (ALE1, Q08548); Probable 1-acyl-sn-glycerol-3-phosphate acyltransferase (SLC1, P33333); Lipase 4 (TGL4, P36165); Lysophosphatidic acid:oleoyl-CoA acyltransferase 1 (LOA1, Q06508); Lipase 5 (TGL5, Q12043); CDP-diacylglycerol--glycerol-3-phosphate 3-phosphatidyltransferase (PGS1, P25578); Phosphatidate cytidylyltransferase, mitochondrial (TAM41, P53230); Phosphatidylglycerophosphatase GEP4, mitochondrial (GEP4, P38812); Protein UPS1, mitochondrial (UPS1, Q05776); Mitochondrial distribution and morphology protein 34 (MDM34, P53083); Phosphatidate cytidylyltransferase (CDS1, P38221); Mitochondrial distribution and morphology protein 35 (MDM35, O60200); Maintenance of mitochondrial morphology protein 1 (MMM1, P41800); Mitochondrial distribution and morphology protein 10 (MDM10, P18409); Mitochondrial distribution and morphology protein 12 (MDM12, Q92328); Cardiolipin synthase (CMP-forming) (CRD1, Q07560); lipase Cldp1 (CENPK1137D_3078, N1P9W4); transacylase Taz1p (CENPK1137D_1833, N1NWI7)

Metabolites
(2E)-Hexadecenoyl-CoA; 1-MLCL(0:0/16:0/16:0/16:0); 1-palmitoylglycerol 3-phosphate; 2-MLCL(16:0/16:0/16:0/0:0); CDP-DG(14:1(11Z)/15:0); CDP-DG(16:1(9Z)/25:0); CL(14:1(11Z)/15:0/16:1(9Z)/25:0); Coenzyme A; Cytidine monophosphate; Cytidine triphosphate; Glycerol 3-phosphate; Glycerone phosphate; Hydrogen Ion; NADP; NADPH; PA(14:1(11Z)/15:0); PG(16:0/16:0); PGP(16:0/16:0); Palmityl-CoA; Phosphate; Pyrophosphate; Water

References
PMID 8196651, PMID 7961476, PMID 15210723, PMID 7476212, PMID 8789261, PMID 9169874, PMID 11544256, PMID 8196765, PMID 24374639, PMID 7608137, PMID 1332308, PMID 8972579, PMID 8203164

Pathway: Cardiolipin Biosynthesis CL(14:1(11Z)/15:0/16:1(9Z)/25:0) (SMP0008908, PW009766)